Cardiolipin Biosynthesis CL(13:0/a-13:0/i-21:0/i-21:0) (SMP0270821, PW272615)

Organism: Mus musculus
Category: Metabolite Pathway / Metabolic
Propagated by homology from PW198125

Summary
Cardiolipin (CL) is an important component of the inner mitochondrial membrane where it constitutes about 20% of the total lipid composition. It is essential for the optimal function of numerous enzymes that are involved in mitochondrial energy metabolism (Wikipedia). Cardiolipin biosynthesis occurs mainly in the mitochondria, but there also exists an alternative synthesis route for CDP-diacylglycerol that takes place in the endoplasmic reticulum. This second route may supplement this pathway. All membrane-localized enzymes are coloured dark green in the image. First, dihydroxyacetone phosphate (or glycerone phosphate) from glycolysis is used by the cytosolic enzyme glycerol-3-phosphate dehydrogenase [NAD(+)] to synthesize sn-glycerol 3-phosphate. Second, the mitochondrial outer membrane enzyme glycerol-3-phosphate acyltransferase esterifies an acyl-group to the sn-1 position of sn-glycerol 3-phosphate to form 1-acyl-sn-glycerol 3-phosphate (lysophosphatidic acid or LPA). Third, the enzyme 1-acyl-sn-glycerol-3-phosphate acyltransferase converts LPA into phosphatidic acid (PA or 1,2-diacyl-sn-glycerol 3-phosphate) by esterifying an acyl-group to the sn-2 position of the glycerol backbone. PA is then transferred to the inner mitochondrial membrane to continue cardiolipin synthesis. Fourth, magnesium-dependent phosphatidate cytidylyltransferase catalyzes the conversion of PA into CDP-diacylglycerol. Fifth, CDP-diacylglycerol--glycerol-3-phosphate 3-phosphatidyltransferase synthesizes phosphatidylglycerophosphate (PGP). Sixth, phosphatidylglycerophosphatase and protein-tyrosine phosphatase dephosphorylates PGP to form phosphatidylglycerol (PG). Last, cardiolipin synthase catalyzes the synthesis of cardiolipin by transferring a phosphatidyl group from a second CDP-diacylglycerol to PG. It requires a divalent metal cation cofactor.

Proteins
Glycerol-3-phosphate dehydrogenase [NAD(+)], cytoplasmic (Gpd1, P13707); Glycerol-3-phosphate dehydrogenase [NAD(+)], cytoplasmic (Gpd1, Q5DTS5); 1-Acyl-sn-glycerol-3-phosphate acyltransferase epsilon (Agpat5, Q9D1E8); 1-acyl-sn-glycerol-3-phosphate acyltransferase epsilon (Agpat5, Q8CGN6); Phosphatidate cytidylyltransferase 2 (Cds2, Q99L43); Phosphatidate cytidylyltransferase 2 (Cds2, Q6NSU1); CDP-diacylglycerol--glycerol-3-phosphate 3-phosphatidyltransferase, mitochondrial (Pgs1, Q8BHF7); CDP-diacylglycerol--glycerol-3-phosphate 3-phosphatidyltransferase, mitochondrial (Pgs1, Q8R4R7); Phosphatidylglycerophosphatase and protein-tyrosine phosphatase 1 (Ptpmt1, Q66GT5); Phosphatidylglycerophosphatase and protein-tyrosine phosphatase 1 (Ptpmt1, Q9D622); Glycerol-3-phosphate acyltransferase; Cardiolipin synthase

Genes in the diagram
Gpam, Crls1

Metabolites
Anteisotridecanoyl-CoA; CDP-DG(i-21:0/i-21:0); Coenzyme A; Cytidine monophosphate; Cytidine triphosphate; Dihydroxyacetone phosphate; Glycerol 3-phosphate; Hydrogen Ion; NAD; NADH; PG(16:0/16:0); Phosphate; Pyrophosphate; Tridecanoyl-CoA; Water

Reactions among these elements
1. Dihydroxyacetone phosphate + NADH => Glycerol 3-phosphate + NAD; enzyme: Glycerol-3-phosphate dehydrogenase [NAD(+)], cytoplasmic (Gpd1)

References
PMID 3027100, PMID 3755721, PMID 3015943, PMID 1721057, PMID 16682971, PMID 16141072